AGORA2 Streptococcus agalactiae MRI Z1 035: Vitamin B12 metabolism
Organism: Streptococcus agalactiae MRI Z1 035
12 reactions and 3 genes.

1. Cobinamide adenyltransferase, EC 2.5.1.17
   ATP + Cobinamide + H+ ⇌ Adenosyl cobinamide + triphosphate(5-)  (cytosol)

2. Adenosyl cobinamide kinase, EC 2.7.1.156
   Adenosyl cobinamide + ATP → Adenosyl cobinamide phosphate + ADP + H+  (cytosol)

3. Adenosyl cobinamide phosphate guanyltransferase, EC 2.7.1.156
   Adenosyl cobinamide phosphate + GTP + H+ → Adenosine-GDP-cobinamide + Diphosphate  (cytosol)

4. Adenosylcobalamin 5-phosphate synthase, EC 3.1.3.73
   Adenosine-GDP-cobinamide + N1-(alpha-D-ribosyl)-5,6-dimethylbenzimidazole → Adenosylcobalamin + GMP + H+  (cytosol)

5. precorrin-8X methylmutase, EC 5.4.1.2
   cobalt-precorrin 8 ⇌ Cobyrinate  (cytosol)
   Genes: WP_000222544.1 or SAG0144_RS118090 or WP_001106854.1

6. Oxygen Independent coproporphyrinogen-III oxidase, EC 1.3.99.22
   2 S-Adenosyl-L-methionine + Coproporphyrinogen III → 2 CO2 + 2 5-Deoxyadenosine + 2 L-methionine + Protoporphyrinogen IX  (cytosol)

7. protoporphyrinogen oxidase (anaerobic), EC 1.3.3.4
   3 Fumarate + Protoporphyrinogen IX → Protoporphyrin + 3 Succinate  (cytosol)

8. precorrin-8X methylmutase, EC 5.4.1.2
   H+ + Precorrin 8 → Hydrogenobyrinate  (cytosol)
   Genes: WP_000222544.1 or SAG0144_RS118090 or WP_001106854.1

9. alpha-ribazole 5-phosphate phosphatase, EC 3.1.3.-
   N1-(5-Phospho-alpha-D-ribosyl)-5,6-dimethylbenzimidazole + H2O → phosphate + N1-(alpha-D-ribosyl)-5,6-dimethylbenzimidazole  (cytosol)

10. uroporphyrinogen methyltransferase, EC 2.1.1.107
   2 S-Adenosyl-L-methionine + Uroporphyrinogen III → 2 S-Adenosyl-L-homocysteine + dihydrosirohydrochlorin + H+  (cytosol)

11. sirohydrochlorin dehydrogenase (NAD), EC 1.3.1.76, 2.1.1.107
   dihydrosirohydrochlorin + NAD+ → H+ + NADH + sirohydrochlorin  (cytosol)

12. sirohydrochlorin ferrochelatase, EC 2.1.1.107, 1.3.1.76, 4.99.1.4
   Fe2+ + sirohydrochlorin → 3 H+ + Siroheme  (cytosol)